2774_or_mb1_mdr_rdr_dp_mb2_lib_bz_fix (JorgeAEP/JorgeEspejel_MasterThesis): Lysine biosynthesis
Organism: an organism or community that the file does not name
4 reactions and 4 genes.
The model file names no subsystems; reactions are grouped by the subsystem or pathway that their identifiers have in BiGG, VMH, KEGG or MetaCyc, so a group may be only a fragment of its pathway.

- 2,3-Dihydrodipicolinate + H+ + NADH => NAD+ + 2,3,4,5-Tetrahydrodipicolinate in the cytosol. Dihydrodipicolinate reductase (NADH) reversible (EC 1.3.1.26), encoded by LFDGHD_03383. MetaNetX MNXR134417.
- Acetyl-CoA + H2O + 2,3,4,5-Tetrahydrodipicolinate <=> CoA + N-Acetyl-L-2-amino-6-oxopimelate in the cytosol. L-2,3,4,5-tetrahydrodipicolinate N2-acetyltransferase (EC 2.3.1.-, 2.3.1.89), encoded by LFDGHD_03015. Rhea 13085, 13086; KEGG R04364; MetaNetX MNXR95864.
- L-Glutamate + N-Acetyl-L-2-amino-6-oxopimelate <=> 2-Oxoglutarate + N6-Acetyl-LL-2,6-diaminoheptanedioate in the cytosol. E N-acetyl-L,L-diaminopimelate aminotransferase (EC 2.6.1.-), encoded by LFDGHD_01409. Rhea 25315, 25316; KEGG R04467; MetaNetX MNXR95434.
- H2O + N6-Acetyl-LL-2,6-diaminoheptanedioate <=> LL-2,6-Diaminoheptanedioate + Acetate in the cytosol. N-acetyl-L,L-diaminopimelate deacetylase (EC 3.5.1.47), encoded by LFDGHD_01013. Rhea 20405, 20406; KEGG R02733; MetaNetX MNXR97140.

Genes: LFDGHD_01409, LFDGHD_01013, LFDGHD_03383, LFDGHD_03015